# Inositol phosphate metabolism - Listeria monocytogenes SLCC2479 (serotype 3c)
KEGG pathway lmoy00562
Organism: Listeria monocytogenes SLCC2479 (serotype 3c) (Prokaryotes > Bacteria > Bacilli > Listeria)
Projected from a reference pathway through KEGG orthologs, so not all of it need apply to this organism.
Class: Metabolism > Carbohydrate metabolism

## Reactions
1D-myo-Inositol 3-phosphate => myo-Inositol. 1D-myo-Inositol 3-phosphate + H2O <=> myo-Inositol + Orthophosphate (R01187, EC 3.1.3.25). Catalysed by myo-inositol-1(or 4)-monophosphatase: LMOSLCC2479_1079.
1-Phosphatidyl-D-myo-inositol => Inositol 1-phosphate. 1-Phosphatidyl-D-myo-inositol + H2O <=> Inositol 1-phosphate + 1,2-Diacyl-sn-glycerol (R03332, EC 3.1.4.3, 4.6.1.13). Catalysed by phospholipase C: plcB (LMOSLCC2479_0205); 1-phosphatidylinositol phosphodiesterase: plcA (LMOSLCC2479_0201).
Inositol 1-phosphate => myo-Inositol. Inositol 1-phosphate + H2O <=> myo-Inositol + Orthophosphate (R01185, EC 3.1.3.25). Catalysed by myo-inositol-1(or 4)-monophosphatase: LMOSLCC2479_1079.
3D-3,5/4-Trihydroxycyclohexane-1,2-dione => 5-Deoxy-D-glucuronate. 3D-3,5/4-Trihydroxycyclohexane-1,2-dione + H2O <=> 5-Deoxy-D-glucuronate (R08603, EC 3.7.1.22). Catalysed by 3D-(3,5/4)-trihydroxycyclohexane-1,2-dione acylhydrolase (decyclizing): iolD (LMOSLCC2479_0388).
5-Deoxy-D-glucuronate <=> 2-Deoxy-5-keto-D-gluconic acid (R08503, EC 5.3.1.30). Catalysed by 5-deoxy-glucuronate isomerase: iolB (LMOSLCC2479_0386).
2-Deoxy-5-keto-D-gluconic acid => 2-Deoxy-5-keto-D-gluconic acid 6-phosphate. 2-Deoxy-5-keto-D-gluconic acid + ATP <=> 2-Deoxy-5-keto-D-gluconic acid 6-phosphate + ADP (R05661, EC 2.7.1.92). Catalysed by 5-dehydro-2-deoxygluconokinase: iolC (LMOSLCC2479_0387).
2-Deoxy-5-keto-D-gluconic acid 6-phosphate => Glycerone phosphate + 3-Oxopropanoate. 2-Deoxy-5-keto-D-gluconic acid 6-phosphate <=> 3-Oxopropanoate + Glycerone phosphate (R05378, EC 4.1.2.29). Catalysed by 6-phospho-5-dehydro-2-deoxy-D-gluconate aldolase: fbaA (LMOSLCC2479_2619).
3-Oxopropanoate => Acetyl-CoA. 3-Oxopropanoate + CoA + NAD+ <=> Acetyl-CoA + CO2 + NADH + H+ (R00705, EC 1.2.1.18, 1.2.1.27). Catalysed by malonate-semialdehyde dehydrogenase (acetylating) / methylmalonate-semialdehyde dehydrogenase: iolA (LMOSLCC2479_0385).
3-Oxopropanoate => Acetyl-CoA. 3-Oxopropanoate + CoA + NADP+ <=> Acetyl-CoA + CO2 + NADPH + H+ (R00706, EC 1.2.1.18). Catalysed by malonate-semialdehyde dehydrogenase (acetylating) / methylmalonate-semialdehyde dehydrogenase: iolA.
Glycerone phosphate => D-Glyceraldehyde 3-phosphate. D-Glyceraldehyde 3-phosphate <=> Glycerone phosphate (R01015, EC 5.3.1.1). Catalysed by triosephosphate isomerase (TIM): tpiA-1 (LMOSLCC2479_0346), tpi (LMOSLCC2479_2518).
myo-Inositol 4-phosphate => myo-Inositol. myo-Inositol 4-phosphate + H2O <=> myo-Inositol + Orthophosphate (R01186, EC 3.1.3.25). Catalysed by myo-inositol-1(or 4)-monophosphatase: LMOSLCC2479_1079.
